PWY-8086-GS in an organism or community that the file does not name
Subsystem of 2775506928_genes (wtscott31/megasphaera-mjr8396c-gem), a genome-scale metabolic model of an organism or community that the file does not name. It holds 4 reactions and 4 genes.

1. (S)-malate:NAD+ oxidoreductase (rxn00248_c0), EC 1.1.1.37
   NAD + L-Malate <=> H+ + NADH + Oxaloacetate  (cytosol)

2. Pyruvate:carbon-dioxide ligase (ADP-forming) (rxn00250_c0), EC 6.4.1.1
   Pyruvate + ATP + H2CO3 => Phosphate + H+ + ADP + Oxaloacetate  (cytosol)
   Genes: 2776382307

3. (S)-malate hydro-lyase (fumarate-forming) (rxn00799_c0), EC 4.2.1.2
   L-Malate <=> H2O + Fumarate  (cytosol)
   Genes: 2776383191

4. methylmalonyl-CoA carboxy-lyase (rxn15539_c0), EC 4.1.1.9
   H+ + L-methylmalonyl-CoA => CO2 + Propionyl-CoA  (cytosol)
   Genes: 2776383247 or 2776381757

Genes: 2776382307, 2776383191, 2776383247, 2776381757